A KEGG organism pathway
Organism: Bifidobacterium longum subsp. longum JCM 1217 (Prokaryotes > Bacteria > Actinomycetota > Bifidobacterium)
The steps and any description are KEGG's general ones. This genome's genes are matched to them by orthology.

## Genes
BLLJ_1705: conserved hypothetical protein [K01934; EC 6.3.3.2]
BLLJ_1597: dihydrofolate reductase [K00287; EC 1.5.1.3]
BLLJ_0590: serine hydroxymethyltransferase [K00600; EC 2.1.2.1]
BLLJ_1598: thymidylate synthase [K00560; EC 2.1.1.45]

Name of this pathway: Folate transport and metabolism - Bifidobacterium longum subsp. longum JCM 1217
KEGG pathway blm04981
Class: Organismal Systems > Digestive system
